Reactions with no subsystem in Hafnia alvei ATCC 51873
Subsystem of AGORA 1.03 Hafnia alvei ATCC 51873, a genome-scale metabolic model of Hafnia alvei ATCC 51873. It holds 21 reactions and 62 genes.

- ADP [cytosol] + 4 H+ [extracellular space] + phosphate [cytosol] -> ATP [cytosol] + H2O [cytosol] + 3 H+ [cytosol]. ATP synthase (four protons for one ATP), encoded by 1002364.3.peg.2800 and 1002364.3.peg.2801 and 1002364.3.peg.2802 and 1002364.3.peg.2803 and 1002364.3.peg.2804 and 1002364.3.peg.2805 and 1002364.3.peg.2806 and 1002364.3.peg.2807.
- 2 H+ [cytosol] + 0.5 O2 [cytosol] + Ubiquinol-8 [cytosol] -> H2O [cytosol] + 2 H+ [extracellular space] + Ubiquinone-8 [cytosol]. cytochrome oxidase bd (ubiquinol-8: 2 protons), encoded by 1002364.3.peg.4069 and 1002364.3.peg.4070.
- Formate [cytosol] + 3 H+ [cytosol] + Ubiquinone-8 [cytosol] -> CO2 [cytosol] + 2 H+ [extracellular space] + Ubiquinol-8 [cytosol]. formate dehydrogenase (quinone-8: 2 protons) (EC 1.2.2.1), encoded by (g.23113.CDS.1483) and (g.23113.CDS.1325) and (g.23113.CDS.122) and (g.23113.CDS.2677 or g.23113.CDS.2033 or g.23113.CDS.2805 or g.23113.CDS.2874) and (g.23113.CDS.1528 or g.23113.CDS.1751 or g.23113.CDS.1858) and (g.23113.CDS.286) and (g.23113.CDS.152 or g.23113.CDS.484 or g.23113.CDS.295).
- Reduced ferredoxin + NADP+ -> Oxidized ferredoxin + H+ + NADPH in the cytosol. frdo (EC 1.18.1.2), encoded by g.23113.CDS.2890.
- Hydrogen [cytosol] + 2 H+ [cytosol] + Ubiquinone-8 [cytosol] -> 2 H+ [extracellular space] + Ubiquinol-8 [cytosol]. hydrogenase (ubiquinone-8: 2 protons), encoded by ((g.23113.CDS.1547) and (g.23113.CDS.1761)) or ((g.23113.CDS.1877) and (g.23113.CDS.1146) and (g.23113.CDS.1346) and (g.23113.CDS.1068) and (g.23113.CDS.1146) and (g.23113.CDS.4133) and (g.23113.CDS.1146) and (g.23113.CDS.1436) and (g.23113.CDS.1011)).
- H+ + NADH + Ubiquinone-8 -> NAD+ + Ubiquinol-8 in the cytosol. NADH dehydrogenase (ubiquinone-8 ), encoded by g.23113.CDS.938.
- 4.5 H+ [cytosol] + NADH [cytosol] + Ubiquinone-8 [cytosol] -> 3.5 H+ [extracellular space] + NAD+ [cytosol] + Ubiquinol-8 [cytosol]. NADH dehydrogenase (ubiquinone-8 & 3.5 protons) (EC 1.6.5.3), encoded by (g.23113.CDS.2341) and (g.23113.CDS.2899) and (g.23113.CDS.2741) and (g.23113.CDS.2804) and (g.23113.CDS.2591) and (g.23113.CDS.2850) and (g.23113.CDS.2010) and (g.23113.CDS.2829) and (g.23113.CDS.2084) and (g.23113.CDS.2635) and (g.23113.CDS.2859) and (g.23113.CDS.2952) and (g.23113.CDS.2829) and (g.23113.CDS.2629).
- 5 H+ + 3 NADH + Nitrite -> 2 H2O + 3 NAD+ + Ammonium in the cytosol. nitrite Reductase (NADH) (EC 1.7.1.15, 1.7.1.4), encoded by 1002364.3.peg.1170 and 1002364.3.peg.1171.
- 5 H+ + 3 NADPH + Nitrite -> 2 H2O + 3 NADP+ + Ammonium in the cytosol. Nitrite reductase (NADP) (EC 1.7.1.4), encoded by 1002364.3.peg.1170 and 1002364.3.peg.1171.
- 2 H+ [cytosol] + Menaquinol 8 [cytosol] + 0.5 O2 [cytosol] -> H2O [cytosol] + 2 H+ [extracellular space] + Menaquinone 8 [cytosol]. cytochrome oxidase bd (menaquinol-8: 2 protons), encoded by 1002364.3.peg.4069 and 1002364.3.peg.4070.
- Hydrogen [cytosol] + 2 H+ [cytosol] + Menaquinone 8 [cytosol] -> 2 H+ [extracellular space] + Menaquinol 8 [cytosol]. Hydrogenase (menaquinone8: 2 protons), encoded by (g.23113.CDS.1547) and (g.23113.CDS.1761).
- Dimethyl sulfoxide + Menaquinol 8 -> Dimethyl sulfide + H2O + Menaquinone 8 in the cytosol. Dimethyl sulfoxide reductase (Menaquinol 8), encoded by (g.23113.CDS.3149 or g.23113.CDS.4225) and (g.23113.CDS.4116 or g.23113.CDS.3766 or g.23113.CDS.3837) and (g.23113.CDS.4454 or g.23113.CDS.3497).
- H+ + Menaquinone 8 + NADH -> Menaquinol 8 + NAD+ in the cytosol. NADH dehydrogenase (menaquinone-8 & 0 protons), encoded by g.23113.CDS.938.
- H+ + Menaquinol 8 + Trimethylamine N-oxide -> H2O + Menaquinone 8 + trimethylamine in the cytosol. Trimethylamine N-oxide reductase (menaquinol 8), encoded by (g.23113.CDS.4454 or g.23113.CDS.3497) and (g.23113.CDS.4116 or g.23113.CDS.3766 or g.23113.CDS.3837) and (g.23113.CDS.3149 or g.23113.CDS.4225).
- 0.0030965 10-Formyltetrahydrofolate + 0.0030965 2-Demethylmenaquinone 8 + 0.0030965 5-Methyltetrahydrofolate + 0.0030965 acyl carrier protein + 0.025011 Peptidoglycan polymer (n subunits) + 0.0030965 Adenosylcobalamin + 0.42793 L-alanine + 0.0030965 S-Adenosyl-L-methionine + 0.2467 L-argininium(1+) + 0.20083 L-asparagine + 0.20083 L-aspartate(1-) + 40.1102 ATP + 0.0030965 calcium(2+) + 0.0030965 Chloride + 0.010648 cardiolipin (tetraoctadecanoyl, n-C18:0) + 0.010648 cardiolipin (14-methyl-hexadecanoyl, anteiso-C17) + 0.010648 cardiolipin (15-methyl-hexadecanoyl, iso-C17) + 0.0030965 CoA + 0.0030965 Co2+ + 0.025011 core oligosaccharide lipid A + 0.084104 CTP + 0.0030965 Cu2+ + 0.076146 L-cysteine + 0.016591 dATP + 0.015451 dCTP + 0.015451 dGTP + DNA replication + 0.016591 dTTP + 0.0030965 FAD + 0.0030965 Fe2+ + 0.0030965 Fe3+ + 0.21909 L-glutamine + 0.21909 L-glutamate(1-) + 0.50987 Glycine + 0.0030965 Reduced glutathione + 0.13541 GTP + 35.5403 H2O + 0.079264 L-histidine + 0.2418 L-isoleucine + 0.0030965 potassium + 0.37539 L-leucine + 0.28544 L-lysinium(1+) + 0.1278 L-methionine + 0.0030965 magnesium + 0.0030965 Mn2+ + 0.0030965 Menaquinone 8 + 0.0030965 NAD+ + 0.0030965 NADP+ + 0.010648 phosphatidylethanolamine (dioctadecanoyl, n-C18:0) + 0.010648 Phosphatidylethanolamine (14-methyl-hexadecanoyl, anteiso-C17) + 0.010648 Phosphatidylethanolamine (15-methyl-hexadecanoyl, iso-C17) + 0.010648 Phosphatidylglycerol (dioctadecanoyl, n-C18:0) + 0.010648 Phosphatidylglycerol (14-methyl-hexadecanoyl, anteiso-C17) + 0.010648 Phosphatidylglycerol (15-methyl-hexadecanoyl, iso-C17) + 0.15452 L-phenylalanine + 0.0030965 Protoheme + 0.18435 L-proline + Protein biosynthesis + 0.0030965 Putrescine + 0.0030965 Pyridoxal 5-phosphate + 0.0030965 Ubiquinone-8 + 0.0030965 Riboflavin + RNA transcription + 0.17946 L-serine + 0.0030965 Siroheme + 0.0030965 sulfate + 0.0030965 Spermidine + 0.0030965 5,6,7,8-Tetrahydrofolate + 0.0030965 Thiamine diphosphate + 0.21107 L-threonine + 0.047202 L-tryptophan + 0.12068 L-tyrosine + 0.025011 Undecaprenyl diphosphate + 0.090832 UTP + 0.35223 L-valine + 0.0030965 Zinc -> 0.025011 Peptidoglycan polymer (n-1 subunits) + 40 ADP + 0.0030965 apoprotein + Produced biomass + 0.0030965 Cobinamide + 0.0030965 5,6-Dimethylbenzimidazole + 40 H+ + 39.9969 phosphate + 0.4846 Diphosphate in the cytosol. biomass331, no gene assigned.
- H+ [extracellular space] + Menaquinol 8 [cytosol] + Trimethylamine N-oxide [extracellular space] -> H2O [extracellular space] + Menaquinone 8 [cytosol] + trimethylamine [extracellular space]. Trimethylamine-N-oxide reductase (Menaquinol), encoded by (1002364.3.peg.3756 and 1002364.3.peg.3757) or (1002364.3.peg.4405 and 1002364.3.peg.4406 and 1002364.3.peg.4407).
- 2-Demethylmenaquinol 8 + Dimethyl sulfoxide -> 2-Demethylmenaquinone 8 + Dimethyl sulfide + H2O in the cytosol. Dimethyl sulfoxide reductase (Demethylmenaquinol 8), encoded by (g.23113.CDS.3497 or g.23113.CDS.4454) and (g.23113.CDS.3837 or g.23113.CDS.3766 or g.23113.CDS.4116) and (g.23113.CDS.3149 or g.23113.CDS.4225).
- 2-Demethylmenaquinone 8 + Hydrogen -> 2-Demethylmenaquinol 8 in the cytosol. Hydrogenase (Demethylmenaquinone-8: 2 protons) (EC 1.18.99.1), encoded by (g.23113.CDS.1547) and (g.23113.CDS.1761).
- 2-Demethylmenaquinol 8 + H+ + Trimethylamine N-oxide -> 2-Demethylmenaquinone 8 + H2O + trimethylamine in the cytosol. Trimethylamine N-oxide reductase (demethylmenaquinol 8), encoded by (g.23113.CDS.3149 or g.23113.CDS.4225) and (g.23113.CDS.4116 or g.23113.CDS.3837 or g.23113.CDS.3766) and (g.23113.CDS.4454 or g.23113.CDS.3497).
- 2-Demethylmenaquinone 8 + H+ + NADH -> 2-Demethylmenaquinol 8 + NAD+ in the cytosol. NADH dehydrogenase (demethylmenaquinone-8 & 0 protons), encoded by g.23113.CDS.938.
- 2-Demethylmenaquinol 8 [cytosol] + H+ [extracellular space] + Trimethylamine N-oxide [extracellular space] -> 2-Demethylmenaquinone 8 [cytosol] + H2O [extracellular space] + trimethylamine [extracellular space]. Trimethylamine-N-oxide reductase (2-demethylmenaquinone), encoded by (1002364.3.peg.3756 and 1002364.3.peg.3757) or (1002364.3.peg.4405 and 1002364.3.peg.4406 and 1002364.3.peg.4407).